One subsystem of SRR22360828_bin.6 (ParkinsonLab/Chicken_microbiome), a genome-scale metabolic model of an organism or community that the file does not name: 3 reactions and 3 genes.

reaction | equation | compartment | EC | gene rule | PMID
acetyl-CoA:phosphate acetyltransferase | Phosphate + Acetyl-CoA <-> CoA + Acetylphosphate | cytosol | 2.3.1.8 | k141_27534_734_3 | -
Acetyl-CoA:acetyl-CoA C-acetyltransferase | 2 Acetyl-CoA <-> CoA + Acetoacetyl-CoA | cytosol | 2.3.1.16, 2.3.1.9 | k141_37935_1262_78 | -
butanoyl-CoA:acetyl-CoA C-butanoyltransferase | Acetyl-CoA + Butyryl-CoA <-> CoA + 3-Oxohexanoyl-CoA | cytosol | 2.3.1.9, 2.3.1.16 | k141_37935_1265_78 | -

Subsystem: L-lysine fermentation to acetate and butanoate